Nucleotide interconversion in Escherichia coli E128010
Subsystem of AGORA2 Escherichia coli E128010, a genome-scale metabolic model of Escherichia coli E128010, version 2.01. It holds 84 reactions and 72 genes.

- 2,3-cyclic UMP(1-) + Water => 3-UMP(2-) + proton in the cytosol. 2,3-Cyclic UMP 3-nucleotidohydrolase (EC 3.1.4.16), encoded by ECE128010_RS16330.
- 2,3-Cyclic CMP + Water => 3-cmp + proton in the cytosol. 2,3-Cyclic CMP 3-nucleotidohydrolase (EC 3.1.4.16), encoded by ECE128010_RS16330.
- 2,3-Cyclic AMP + Water => 3-AMP(2-) + proton in the cytosol. 2,3-Cyclic AMP 3-nucleotidohydrolase (EC 3.1.4.16), encoded by ECE128010_RS16330.
- 2,3-Cyclic GMP + Water => 3-GMP + proton in the cytosol. 2,3-Cyclic GMP 3-nucleotidohydrolase (EC 3.1.4.16), encoded by ECE128010_RS16330.
- AMP + ATP <=> 2 ADP in the cytosol. Adenylate Kinase (EC 2.7.4.3), encoded by 670894.3.3172_17.peg.
- AMP + GTP <=> ADP + GDP in the cytosol. Adentylate Kinase (GTP) (EC 2.7.4.10, 2.7.4.4), encoded by 670894.3.3172_17.peg.
- ATP => 3,5-cyclic AMP(1-) + Diphosphate in the cytosol. Adenylate Cyclase (EC 4.6.1.1), encoded by (ECE128010_RS21265 or WP_000281680.1 or ECE128010_RS12405) or (ECE128010_RS21265 or ECE128010_RS12405 or WP_000281680.1).
- 3,5-cyclic AMP(1-) + Water => AMP + proton in the cytosol. 3, 5-Cyclic-Nucleotide Phosphodiesterase (EC 3.1.4.17, 3.1.4.53), encoded by ECE128010_RS21365.
- ADPribose + Water => AMP + 2 proton + alpha-D-Ribose 5-phosphate in the cytosol. ADPribose Diphosphatase (EC 3.6.1.13), encoded by ECE128010_RS21355 or WP_000917117.1.
- AMP + Water => Adenine + alpha-D-Ribose 5-phosphate in the cytosol. AMP nucleosidase (EC 3.2.2.4), encoded by WP_001060244.1 or ECE128010_RS15960.
- Adenine + Water + proton => Hypoxanthine + Ammonium in the cytosol. adenine deaminase (EC 3.5.4.2), encoded by ECE128010_RS11765 or WP_001065694.1.
- Water + Hypoxanthine + Nicotinamide adenine dinucleotide => proton + Nicotinamide adenine dinucleotide - reduced + Xanthine in the cytosol. hypoxanthine dehydrogenase (EC 1.17.1.4), encoded by ECE128010_RS09080 or ECE128010_RS18440 or ECE128010_RS18445 or ECE128010_RS18450.
- hydrogenphosphate + xanthosine <=> alpha-D-Ribose 1-phosphate + Xanthine in the cytosol. Purine-Nucleoside Phosphorylase (Xanthosine) (EC 2.4.2.-, 2.4.2.1), encoded by ECE128010_RS21840 or ECE128010_RS05120 or (WP_000084573.1 or WP_000224877.1).
- Adenosine + hydrogenphosphate <=> Adenine + alpha-D-Ribose 1-phosphate in the cytosol. Purine-Nucleoside Phosphorylase (Adenosine) (EC 2.4.2.1), encoded by ECE128010_RS21840 or ECE128010_RS05120 or (WP_000224877.1 or WP_000084573.1).
- P(1),P(4)-bis(5-adenosyl) tetraphosphate(4-) + Water => 2 ADP + 2 proton in the cytosol. Ap4A hydrolase (EC 3.6.1.41), encoded by ECE128010_RS07975.
- Water + adenosine 3,5-bismonophosphate(4-) => AMP + hydrogenphosphate in the cytosol. 3, 5-Bisphosphate Nucleotidase (EC 3.1.3.7, 3.1.3.97), encoded by ECE128010_RS16325.
- 3,5-Cyclic nucleotide + Water <=> Nucleoside 5-phosphate in the cytosol. 3,5-Cyclic-nucleotide 5-nucleotidohydrolase, encoded by ECE128010_RS21365.
- ATP + Cytidine => ADP + CMP + proton in the cytosol. ATPcytidine 5-Phosphotransferase (EC 2.7.1.213, 2.7.1.48), encoded by ECE128010_RS15640 or WP_001295424.1 or (WP_000808376.1 or ECE128010_RS07455).
- Cytidine + GTP => CMP + GDP + proton in the cytosol. cytidine kinase (GTP) (EC 2.7.1.213, 2.7.1.48), encoded by ECE128010_RS15640 or WP_001295424.1 or (WP_000808376.1 or ECE128010_RS07455).
- ATP + CMP <=> ADP + CDP in the cytosol. Cytidylate Kinase (CMP) (EC 2.7.4.14, 2.7.4.25), encoded by WP_000125016.1 or ECE128010_RS05850.
- AMP + CTP <=> ADP + CDP in the cytosol. adenylate kinase (CTP), encoded by 670894.3.3172_17.peg.
- ATP + CDP <=> ADP + CTP in the cytosol. Nucleoside-Diphosphate Kinase (ATP:CDP) (EC 2.7.4.6), encoded by ECE128010_RS04575 or WP_000963837.1.
- CTP + Reduced thioredoxin => dCTP + Water + Oxidized thioredoxin in the cytosol. ribonucleoside-triphosphate reductase (CTP) (EC 1.17.4.2), encoded by ECE128010_RS16220.
- AMP + dCTP <=> ADP + dCDP in the cytosol. adenylate kinase (dCTP), encoded by 670894.3.3172_17.peg.
- ATP + dCMP <=> ADP + dCDP in the cytosol. Cytidylate Kinase (dCMP) (EC 2.7.4.13, 2.7.4.14, 2.7.4.25), encoded by ECE128010_RS05850 or WP_000125016.1.
- ATP + dCDP <=> ADP + dCTP in the cytosol. Nucleoside-Diphosphate Kinase (ATP:dCDP) (EC 2.7.4.6), encoded by ECE128010_RS04575 or WP_000963837.1.
- CDP + Reduced thioredoxin => dCDP + Water + Oxidized thioredoxin in the cytosol. Ribonucleoside-Diphosphate Reductase (CDP) (EC 1.17.4.1), encoded by ECE128010_RS14875 or (ECE128010_RS06795 and ECE128010_RS06785 and ECE128010_RS06790) or ECE128010_RS14880.
- ATP + dGMP <=> ADP + dGDP in the cytosol. Deoxyguanylate Kinase (dGMP:ATP) (EC 2.7.4.12, 2.7.4.13, 2.7.4.8), encoded by (ECE128010_RS10930 or ECE128010_RS00845 or WP_001295237.1) or (ECE128010_RS00845 or WP_001295237.1 or ECE128010_RS10930).
- AMP + dGTP <=> ADP + dGDP in the cytosol. adenylate kinase (dGTP), encoded by 670894.3.3172_17.peg.
- ATP + dGDP <=> ADP + dGTP in the cytosol. Nucleoside-Diphosphate Kinase (ATP:dGDP) (EC 2.7.4.6), encoded by ECE128010_RS04575 or WP_000963837.1.
- dGTP + Water => Deoxyguanosine + triphosphate(5-) in the cytosol. Nucleoside triphosphate tripolyhydrolase (EC 3.1.5.1), encoded by WP_000057094.1.
- AMP + triphosphate(5-) <=> ADP + Diphosphate in the cytosol. adenylate kinase (Inorganic triphosphate) (EC 2.7.4.3), encoded by ECE128010_RS09980 or WP_001220233.1.
- ATP + Deoxyuridine => ADP + dUMP + proton in the cytosol. Deoxyuridine Kinase (ATP:Deoxyuridine) (EC 2.7.1.145, 2.7.1.21), encoded by (WP_000068079.1 or ECE128010_RS17770) or WP_001173673.1.
- dUMP + 5,10-Methylenetetrahydrofolate => 7,8-Dihydrofolate + dTMP in the cytosol. Thymidylate Synthase (EC 2.1.1.45), encoded by 670894.3.3688_20.peg.
- ATP + dTMP => ADP + dTDP in the cytosol. DTMP Kinase (EC 2.7.4.12, 2.7.4.13, 2.7.4.9), encoded by WP_001257000.1 or ECE128010_RS23710.
- AMP + dTTP <=> ADP + dTDP in the cytosol. adenylate kinase (dTTP), encoded by 670894.3.3172_17.peg.
- ATP + dTDP <=> ADP + dTTP in the cytosol. Nucleoside-Diphosphate Kinase (ATP:dTDP) (EC 2.7.4.6), encoded by ECE128010_RS04575 or WP_000963837.1.
- ATP + dUMP <=> ADP + dUDP in the cytosol. ATP:dUMP Phosphotransferase (EC 3.2.1.18), encoded by WP_001295237.1 or ECE128010_RS00845 or ECE128010_RS10930.
- AMP + dUTP <=> ADP + dUDP in the cytosol. adenylate kinase (dUTP), encoded by 670894.3.3172_17.peg.
- ATP + dUDP <=> ADP + dUTP in the cytosol. Nucleoside-Diphosphate Kinase (ATP:dUDP) (EC 2.7.4.6), encoded by ECE128010_RS04575 or WP_000963837.1.
- Deoxyuridine + hydrogenphosphate <=> 2-Deoxy-D-ribose 1-phosphate + uracil in the cytosol. Deoxyuridine Phosphorylase (EC 2.4.2.1, 2.4.2.2, 2.4.2.3, 2.4.2.4), encoded by ECE128010_RS21840 or (WP_000084573.1 or WP_000224877.1).
- Guanosine 3-diphosphate 5-triphosphate + Water => proton + hydrogenphosphate + Guanosine 3,5-bis(diphosphate) in the cytosol. guanosine-5-triphosphate,3-diphosphate diphosphatase (EC 3.6.1.40), encoded by ECE128010_RS12265 or WP_001299253.1.
- Water + Guanosine 3,5-bis(diphosphate) => GDP + Diphosphate in the cytosol. guanosine-3,5-bis(diphosphate) 3-diphosphatase (EC 3.1.7.2), encoded by ECE128010_RS07360 or ECE128010_RS10940.
- Water + Inosine => Hypoxanthine + D-ribose in the cytosol. Inosine hydrolase (EC 3.2.2.8), encoded by ECE128010_RS15200 or ECE128010_RS07865.
- ATP + GDP <=> ADP + GTP in the cytosol. Nucleoside-Diphosphate Kinase (ATP:GDP) (EC 2.7.4.6), encoded by ECE128010_RS04575 or WP_000963837.1.
- ATP + dIDP <=> ADP + dITP(4-) in the cytosol. Nucleoside-Diphosphate Kinase (ATP:DIDP) (EC 2.7.4.6), encoded by WP_000963837.1.
- ATP + UDP <=> ADP + UTP in the cytosol. Nucleoside-Diphosphate Kinase (ATP:UDP) (EC 2.7.4.6), encoded by 670894.3.4367_16.peg.
- ATP + Ammonium + UTP => ADP + CTP + 2 proton + hydrogenphosphate in the cytosol. CTP Synthase (NH3) (EC 6.3.4.2), encoded by ECE128010_RS07340 or (WP_000207683.1 or ECE128010_RS20655).
- Cytidine + UTP => CMP + proton + UDP in the cytosol. UTPcytidine 5-phosphotransferase (EC 2.7.1.48), encoded by ECE128010_RS15640 or WP_001295424.1 or (ECE128010_RS07455 or WP_000808376.1).
- Reduced thioredoxin + UTP => dUTP + Water + Oxidized thioredoxin in the cytosol. ribonucleoside-triphosphate reductase (UTP) (EC 1.17.4.2), encoded by ECE128010_RS16220.
- AMP + UTP <=> ADP + UDP in the cytosol. Uridine triphosphate:AMP phosphotransferase (EC 2.7.4.10), encoded by 670894.3.3172_17.peg.
- ATP + Nucleoside phosphate <=> ADP + Nucleoside diphosphate in the cytosol. ATP:nucleoside-phosphate phosphotransferase, encoded by ECE128010_RS00845 or WP_001295237.1 or ECE128010_RS10930.
- dAMP(2-) + Water => 2-deoxyadenosine + hydrogenphosphate in the cytosol. 5-Nucleotidase (dAMP) (EC 3.1.3.5, 3.1.3.89), encoded by ECE128010_RS10010.
- 2-deoxyadenosine + Water + proton => Deoxyinosine + Ammonium in the cytosol. Deoxyadenosine Deaminase (EC 3.5.4.4), encoded by WP_000567490.1 or ECE128010_RS22620.
- AMP + Water => Adenosine + hydrogenphosphate in the cytosol. 5-Nucleotidase (AMP) (EC 3.1.3.5), encoded by ECE128010_RS10010.
- Adenosine + ATP => ADP + AMP + proton in the cytosol. Adenosine Kinase (EC 2.7.1.20, 2.7.1.74), encoded by WP_001269519.1 or ECE128010_RS08230.
- dGMP + Water => Deoxyguanosine + hydrogenphosphate in the cytosol. 5-Nucleotidase (dGMP) (EC 3.1.3.5, 3.1.3.89), encoded by ECE128010_RS10010.
- 3,5-cyclic GMP(1-) + Water => GMP + proton in the cytosol. 3, 5-Cyclic-Nucleotide Phosphodiesterase (EC 3.1.4.17, 3.1.4.35), encoded by ECE128010_RS21365.
- ATP + GMP <=> ADP + GDP in the cytosol. Guanylate Kinase (GMP:ATP) (EC 2.7.4.8), encoded by (ECE128010_RS10930 or WP_001295237.1 or ECE128010_RS00845) or (ECE128010_RS10930 or WP_001295237.1 or ECE128010_RS00845).
- dATP + GMP <=> dADP + GDP in the cytosol. guanylate kinase (GMPdATP) (EC 2.7.4.8), encoded by ECE128010_RS00845 or WP_001295237.1 or ECE128010_RS10930.
- AMP + dATP <=> ADP + dADP in the cytosol. adenylate kinase (dATP), encoded by 670894.3.3172_17.peg.
- ATP + dADP <=> ADP + dATP in the cytosol. Nucleoside-Diphosphate Kinase (ATP:dADP) (EC 2.7.4.6), encoded by ECE128010_RS04575 or WP_000963837.1.
- ATP + dAMP(2-) <=> ADP + dADP in the cytosol. ATP:AMP Phosphotransferase Ec:2.7.4.11, encoded by WP_001220233.1 or ECE128010_RS09980.
- GMP + 2 proton + Nicotinamide adenine dinucleotide phosphate - reduced => IMP + Nicotinamide adenine dinucleotide phosphate + Ammonium in the cytosol. GMP Reductase (EC 1.7.1.7), encoded by 670894.3.3557.peg.
- L-aspartate + GTP + IMP => N6-(1,2-Dicarboxyethyl)-AMP + GDP + 2 proton + hydrogenphosphate in the cytosol. Adenylosuccinate Synthase (EC 6.3.4.4), encoded by 670894.3.1737.peg.
- Water + IMP + Nicotinamide adenine dinucleotide => proton + Nicotinamide adenine dinucleotide - reduced + Xanthosine 5-phosphate in the cytosol. IMP Dehydrogenase (EC 1.1.1.205), encoded by 670894.3.4356_19.peg.
- ATP + L-glutamine + Water + Xanthosine 5-phosphate => AMP + L-glutamate + GMP + 2 proton + Diphosphate in the cytosol. GMP Synthase (EC 6.3.5.2), encoded by 670894.3.4357_17.peg.
- GMP + Water => Guanosine + hydrogenphosphate in the cytosol. 5-Nucleotidase (GMP) (EC 3.1.3.5), encoded by ECE128010_RS10010.
- Guanosine + Water => Guanine + D-ribose in the cytosol. Guanosine ribohydrolase (EC 3.2.2.1), encoded by ECE128010_RS07865 or ECE128010_RS15200.
- ATP + Guanosine => ADP + GMP + proton in the cytosol. guanosine kinase (EC 2.7.1.73), encoded by ECE128010_RS09995.
- Guanosine + Water + proton <=> Ammonium + xanthosine in the cytosol. Guanosine Aminohydrolase (EC 3.5.4.15), encoded by ECE128010_RS15800.
- Water + xanthosine => D-ribose + Xanthine in the cytosol. Xanthosine hydrolase (EC 3.2.2.8), encoded by ECE128010_RS15200 or ECE128010_RS07865.
- Water + Xanthosine 5-phosphate => hydrogenphosphate + xanthosine in the cytosol. 5-Nucleotidase (XMP) (EC 3.1.3.5), encoded by ECE128010_RS10010.
- ADP + Reduced thioredoxin => dADP + Water + Oxidized thioredoxin in the cytosol. Ribonucleoside-Diphosphate Reductase (ADP) (EC 1.17.4.1), encoded by ECE128010_RS14875 or (ECE128010_RS06790 and ECE128010_RS06785 and ECE128010_RS06795) or ECE128010_RS14880.
- GDP + Reduced thioredoxin => dGDP + Water + Oxidized thioredoxin in the cytosol. Ribonucleoside-Diphosphate Reductase (GDP) (EC 1.17.4.1), encoded by ECE128010_RS14875 or (ECE128010_RS06790 and ECE128010_RS06795 and ECE128010_RS06785) or ECE128010_RS14880.
- Reduced thioredoxin + UDP => dUDP + Water + Oxidized thioredoxin in the cytosol. Ribonucleoside-Diphosphate Reductase (UDP) (EC 1.17.4.1), encoded by ECE128010_RS14875 or (ECE128010_RS06785 and ECE128010_RS06795 and ECE128010_RS06790) or ECE128010_RS14880.
- ATP + Reduced thioredoxin => dATP + Water + Oxidized thioredoxin in the cytosol. ribonucleoside-triphosphate reductase (ATP) (EC 1.17.4.2), encoded by ECE128010_RS16220.
- GTP + Reduced thioredoxin => dGTP + Water + Oxidized thioredoxin in the cytosol. ribonucleoside-triphosphate reductase (GTP) (EC 1.17.4.2), encoded by ECE128010_RS16220.
- ATP + proton + sulfate => 5-adenylyl sulfate(2-) + Diphosphate in the cytosol. Sulfate Adenylyltransferase (EC 2.7.7.4), encoded by 670894.3.3791_10.peg or 670894.3.3792_9.peg.
- 5-adenylyl sulfate(2-) + ATP => ADP + proton + Phosphoadenosine phosphosulfate in the cytosol. Adenylyl-Sulfate Kinase (EC 2.7.1.25), encoded by 670894.3.3793.peg.
- ATP + Thymidine => ADP + dTMP + proton in the cytosol. Thymidine Kinase (ATP:Thymidine) (EC 2.7.1.145, 2.7.1.21), encoded by (WP_000068079.1 or ECE128010_RS17770) or WP_001173673.1.
- ATP + UMP <=> ADP + UDP in the cytosol. UMP Kinase (EC 2.7.4.14, 2.7.4.22, 2.7.4.4), encoded by (ECE128010_RS09980 or WP_001220233.1) or (ECE128010_RS10930 or WP_001295237.1 or ECE128010_RS00845).
- Cytidine + ITP(3-) => CMP + proton + IDP(3-) in the cytosol. ITPcytidine 5-phosphotransferase (EC 2.7.4.14), encoded by (WP_000125016.1 or ECE128010_RS05850) or (ECE128010_RS07455 or WP_000808376.1).
- ATP + IDP(3-) <=> ADP + ITP(3-) in the cytosol. Nucleoside-Diphosphate Kinase (ATP:IDP) (EC 2.7.4.6), encoded by ECE128010_RS04575 or WP_000963837.1.

Genes: ECE128010_RS16330, ECE128010_RS11765, WP_001065694.1, 670894.3.3172_17.peg, ECE128010_RS09980, WP_001220233.1, ECE128010_RS21265, WP_000281680.1, ECE128010_RS12405, WP_001269519.1, ECE128010_RS08230, ECE128010_RS21355, WP_000917117.1, 670894.3.3793.peg, 670894.3.1737.peg, WP_001060244.1, ECE128010_RS15960, ECE128010_RS07975, ECE128010_RS16325, ECE128010_RS21365, ECE128010_RS07340, WP_000207683.1, ECE128010_RS20655, ECE128010_RS15640, WP_001295424.1, WP_000808376.1, ECE128010_RS07455, WP_000125016.1, ECE128010_RS05850, WP_000567490.1, ECE128010_RS22620, ECE128010_RS10930, ECE128010_RS00845, WP_001295237.1, WP_001257000.1, ECE128010_RS23710, WP_000068079.1, ECE128010_RS17770, WP_001173673.1, ECE128010_RS21840, WP_000084573.1, WP_000224877.1, 670894.3.3557.peg, 670894.3.4357_17.peg, ECE128010_RS07865, ECE128010_RS15200, ECE128010_RS09995, ECE128010_RS12265, WP_001299253.1, ECE128010_RS09080, ECE128010_RS18440, ECE128010_RS18445, ECE128010_RS18450, 670894.3.4356_19.peg, ECE128010_RS04575, WP_000963837.1, 670894.3.4367_16.peg, ECE128010_RS10010, WP_000057094.1, ECE128010_RS07360, ECE128010_RS10940, ECE128010_RS05120, ECE128010_RS14875, ECE128010_RS06790, ECE128010_RS06785, ECE128010_RS06795, ECE128010_RS14880, ECE128010_RS16220, 670894.3.3791_10.peg, 670894.3.3792_9.peg, 670894.3.3688_20.peg, ECE128010_RS15800